blankName (QuantitativeBiology/ai-hackathon-humangem): Artificial reactions
Organism: Homo sapiens
18 reactions.

reaction | equation | compartment | EC | gene rule | PMID
MAR09725 | NADP+ [cytosol] + NADPH [nucleus] <=> NADP+ [nucleus] + NADPH [cytosol] | several | - | - | -
MAR00023 | 11-cis-retinol [cytosol] + 18-hydroxy-all-trans-retinoate [cytosol] + 18-hydroxy-all-trans-retinoate [endoplasmic reticulum] + 4-hydroxyvitamin A1 [cytosol] + 4-hydroxyvitamin A1 [endoplasmic reticulum] + 4-OH-13-cis-retinal [cytosol] + 4-OH-13-cis-retinal [endoplasmic reticulum] + 4-OH-retinal [cytosol] + 4-OH-retinal [endoplasmic reticulum] + 4-oxo-13-cis-retinoate [endoplasmic reticulum] + 4-oxo-9-cis-retinal [cytosol] + 4-oxo-9-cis-retinal [endoplasmic reticulum] + 4-oxo-9-cis-retinoyl-beta-glucuronide [cytosol] + 4-oxo-9-cis-retinoyl-beta-glucuronide [endoplasmic reticulum] + 4-oxo-all-trans-retinoate [cytosol] + 4-oxo-all-trans-retinoate [endoplasmic reticulum] + 4-oxoretinol [cytosol] + 5,8-epoxy-13-cis-retinoate [cytosol] + 9-cis-retinol [cytosol] + N-retinylidene-N-retinylethanolamine [cytosol] => vitamin A derivatives [cytosol] | several | - | - | -
MAR00022 | [protein]-N6-(lipoyl)lysine [cytosol] + biotin [cytosol] + CoA [cytosol] + cobamide-coenzyme [mitochondria] + cytochrome-C [mitochondria] + FADH2 [cytosol] + L-carnitine [cytosol] + NADH [cytosol] + NADPH [cytosol] + riboflavin [cytosol] + tetrahydrobiopterin [cytosol] + THF [cytosol] + ubiquinol [mitochondria] + 0.1 vitamin A derivatives [cytosol] + 0.1 vitamin D derivatives [cytosol] + 0.1 vitamin E derivatives [cytosol] => cofactors and vitamins [cytosol] | several | - | - | -
MAR00021 | alanine [cytosol] + arginine [cytosol] + asparagine [cytosol] + aspartate [cytosol] + cholesterol [cytosol] + cholesterol-ester pool [endoplasmic reticulum] + CL pool [cytosol] + cysteine [cytosol] + DNA [nucleus] + DNA-5-methylcytosine [nucleus] + glutamate [cytosol] + glutamine [cytosol] + glycine [cytosol] + histidine [cytosol] + isoleucine [cytosol] + leucine [cytosol] + lipid droplet [cytosol] + lysine [cytosol] + methionine [cytosol] + phenylalanine [cytosol] + phosphatidate-LD-TAG pool [cytosol] + PI pool [cytosol] + proline [cytosol] + RNA [cytosol] + serine [cytosol] + SM pool [cytosol] + threonine [cytosol] + tryptophan [cytosol] + tyrosine [cytosol] + valine [cytosol] + glycogen [cytosol] + cofactors and vitamins [cytosol] => biomass [cytosol] | several | - | - | - Closed in the default model.
HMR Biomass Renal Cancer Reaction | 0.0031466 1,2-diacylglycerol-LD-TAG pool [cytosol] + 0.0012642 2-lysolecithin pool [cytosol] + 0.11871 alanine [cytosol] + 0.0009274 arginine [cytosol] + 0.012056 asparagine [cytosol] + 0.69277 aspartate [cytosol] + 0.0082708 cholesterol [cytosol] + 0.0065713 cholesterol-ester pool [endoplasmic reticulum] + 0.00057356 CL pool [cytosol] + 0.0012056 cysteine [cytosol] + 0.007581 DNA [nucleus] + 0.16786 glutamate [cytosol] + 0.19104 glutamine [cytosol] + 0.13911 glycine [cytosol] + 0.028749 histidine [cytosol] + 0.0037096 isoleucine [cytosol] + 0.011129 leucine [cytosol] + 0.009274 lysine [cytosol] + 0.0018548 methionine [cytosol] + 0.017171 PC-LD pool [cytosol] + 0.020051 PE-LD pool [cytosol] + 0.0037096 phenylalanine [cytosol] + 0.016414 phosphatidate-LD-TAG pool [cytosol] + 0.0030972 PI pool [cytosol] + 0.017992 proline [cytosol] + 0.005891 PS-LD pool [cytosol] + 0.0308145 RNA [cytosol] + 0.037096 serine [cytosol] + 0.0024143 SM pool [cytosol] + 0.027482 TAG-LD pool [cytosol] + 0.020403 threonine [cytosol] + 0.0009274 tryptophan [cytosol] + 0.0055644 tyrosine [cytosol] + 0.012056 valine [cytosol] + 0.26551 glycogen [cytosol] + 0.001 cofactors and vitamins [cytosol] + 0.0038601 1-acylglycerol-3P pool [cytosol] => biomass [cytosol] | several | 2.5.1.18 | - | - Closed in the default model.
MAR00033 | 24-oxo-1alpha,23,25-trihydroxyvitamin D3 [cytosol] + 24-oxo-1alpha,23,25-trihydroxyvitamin D3 [mitochondria] + 25-hydroxyvitamin D3-26,23-lactone [cytosol] + 25-hydroxyvitamin D3-26,23-lactone [mitochondria] => vitamin D derivatives [cytosol] | several | - | - | -
MAR00034 | 3-carboxy-alpha-chromanol + gamma-CEHC-glucuronide => vitamin E derivatives | cytosol | - | - | -
MAR00035 | (1aalpha,2beta,3alpha,11calpha)-1a,2,3,11c-tetrahydro-6,11-dimethylbenzo[6,7]phenanthro[3,4-b]oxirene-2,3-diol [cytosol] + (1R)-hydroxy-(2R)-glutathionyl-1,2-dihydronaphthalene [cytosol] + (1S)-hydroxy-(2S)-glutathionyl-1,2-dihydronaphthalene [cytosol] + 1,2-dihydroxy-3,4-epoxy-1,2,3,4-tetrahydronaphthalene [cytosol] + 1,2-naphthoquinone [cytosol] + 1,4-naphthoquinone [cytosol] + 1-naphthylamine [cytosol] + 1-nitro-5,6-dihydroxy-dihydronaphthalene [cytosol] + 1-nitro-5-glutathionyl-6-hydroxy-5,6-dihydronaphthalene [cytosol] + 1-nitro-5-hydroxy-6-glutathionyl-5,6-dihydronaphthalene [cytosol] + 1-nitro-7-glutathionyl-8-hydroxy-7,8-dihydronaphthalene [cytosol] + 1-nitro-7-hydroxy-8-glutathionyl-7,8-dihydronaphthalene [cytosol] + 2,2-dichloro-1,1-ethanediol [cytosol] + 2,3-dihydro-2-S-glutathionyl-3-hydroxy bromobenzene [cytosol] + 2-bromophenol [cytosol] + 3,4-dihydro-3-hydroxy-4-S-glutathionyl bromobenzene [cytosol] + 3-succinoylpyridine [cytosol] + 4-(methylnitrosamino)-1-(1-oxido-3-pyridinyl)-1-butanone [cytosol] + 4-(methylnitrosamino)-1-(3-pyridyl)-1-butanol glucuronide [cytosol] + 4-(methylnitrosamino)-1-(3-pyridyl-N-oxide)-1-butanol [cytosol] + 4,5-dihydro-4-hydroxy-5-S-glutathionyl-benzo[a]pyrene [cytosol] + 4-bromo-3,5-cyclohexadiene-1,2-dione [cytosol] + 6-[2,3-dihydroxy-1-(hydroxymethyl)propyl]-1,2-dihydro-7-hydroxy-9-methoxy-cyclopenta[c][1]benzopyran-3,4-dione [cytosol] + 7,8-dihydro-7-hydroxy-8-S-glutathionyl-benzo[a]pyrene [cytosol] + 7-hydroxymethyl-12-methylbenz[a]anthracene sulfate [cytosol] + 9-hydroxybenzo[a]pyrene-4,5-oxide [cytosol] + aflatoxin B1-endo-8,9-epoxide [cytosol] + aflatoxin B1-exo-8,9-epoxide-GSH [cytosol] + aflatoxin M1-8,9-epoxide [cytosol] + aflatoxin Q1 [cytosol] + benzo[a]pyrene-7,8-dihydrodiol-9,10-oxide [cytosol] + dichloroacetate [cytosol] + gamma-hydroxy-3-pyridinebutanoate [cytosol] + 2 hydrobromic acid [cytosol] + hydrochloride [cytosol] + nitrogen [cytosol] + NNAL-N-glucuronide [cytosol] + N-nitrosomethanamine [cytosol] + S-(1,2-dichlorovinyl)glutathione [cytosol] + S-(2,2-dichloro-1-hydroxy)ethyl glutathione [cytosol] + S-(2-hydroxyethyl)glutathione [cytosol] + trans-5,6-dihydro-5,6-dihydroxy-7,12-dimethylbenz[a]anthracene [cytosol] + trichloroethanol glucuronide [cytosol] => xenobiotics [extracellular] | several | - | - | -
MAR00036 | (11R)-HPETE [cytosol] + (13E)-11alpha-hydroxy-9,15-dioxoprost-13-enoate [cytosol] + (13E)-tetranor-16-carboxy-LTE4 [peroxisome] + (18R)-HEPE [cytosol] + 10,11-dihydro-12R-hydroxy-LTC4 [cytosol] + 10,11-dihydro-12R-hydroxy-LTC4 [mitochondria] + 10,11-dihydro-12R-hydroxy-LTC4 [peroxisome] + 10-HETE [cytosol] + 10-HETE [endoplasmic reticulum] + 10-hydroxy-octadec-(12Z)-enoate-9-beta-D-glucuronide [cytosol] + 10-hydroxy-octadec-(12Z)-enoate-9-beta-D-glucuronide [endoplasmic reticulum] + 11,12,15-THETA [cytosol] + 11,12-DHET [cytosol] + 11,12-dihydroxy-(5E,7E,9E,14Z)-eicosatetraenoate [cytosol] + 11,14,15-THETA [cytosol] + 11,15-cyclo-8,12,14-trihydroxy-(5Z,9E)-eicosadienoic acid [cytosol] + 11beta-hydroxyandrost-4-ene-3,17-dione [cytosol] + 11beta-hydroxyandrost-4-ene-3,17-dione [mitochondria] + 11beta-hydroxyandrost-4-ene-3,17-dione [endoplasmic reticulum] + 11-dehydro-thromboxane B2 [cytosol] + 11-HETE [cytosol] + 11-HpODE [cytosol] + 11-trans-LTE4 [cytosol] + 12(R)-HPETE [cytosol] + 12(S)-HHT [cytosol] + 12,20-diHETE [cytosol] + 12,20-diHETE [endoplasmic reticulum] + 12,20-dioxo-LTB4 [cytosol] + 12-epi-LTB4 [cytosol] + 12-hetre [cytosol] + 12-hydroperoxyeicosatetraenoate-glyceryl-ester [cytosol] + 12-hydroxy-13-O-D-glucuronoside-octadec-(9Z)-enoate [cytosol] + 12-hydroxy-13-O-D-glucuronoside-octadec-(9Z)-enoate [endoplasmic reticulum] + 12-hydroxy-arachidonate [endoplasmic reticulum] + 12-O-D-glucuronoside-13-hydroxyoctadec-(9Z)-enoate [cytosol] + 12-O-D-glucuronoside-13-hydroxyoctadec-(9Z)-enoate [endoplasmic reticulum] + 12-oxo-10,11-dihydro-20-COOH-LTB4 [cytosol] + 12-oxo-10,11-dihydro-20-COOH-LTB4 [endoplasmic reticulum] + 12-oxo-c-LTB3 [endoplasmic reticulum] + 12-oxoETE [cytosol] + 13(S)-HODE [cytosol] + 13,14-dihydro-15-keto-PGD2 [cytosol] + 13,14-dihydro-lipoxin A4 [cytosol] + 13-cis-retinoyl-beta-D-glucuronide [endoplasmic reticulum] + 13-HETE [cytosol] + 14,15-DHET [cytosol] + 14,15-EET [endoplasmic reticulum] + 15(S)-HEPE [cytosol] + 15(S)-HETrE [cytosol] + 15-deoxy-delta-12,14-PGD2 [cytosol] + 15-deoxy-delta-12,14-PGJ2 [cytosol] + 15-deoxy-PGD2 [cytosol] + 15-epi-lipoxin A4 [cytosol] + 15-epi-lipoxin A4 [peroxisome] + 15-epi-lipoxin A4 [endoplasmic reticulum] + 15-epi-lipoxin A5 [cytosol] + 15-epi-lipoxin A5 [peroxisome] + 15-epi-lipoxin A5 [endoplasmic reticulum] + 15-epi-lipoxin B4 [cytosol] + 15-epi-lipoxin B4 [peroxisome] + 15-epi-lipoxin B4 [endoplasmic reticulum] + 15-epi-lipoxin B5 [cytosol] + 15-epi-lipoxin B5 [peroxisome] + 15-epi-lipoxin B5 [endoplasmic reticulum] + 15-keto-prostaglandin F2alpha [cytosol] + 15-oxo-prostaglandin E2-glyceryl ester [cytosol] + 16(R)-HETE [cytosol] + 16,18-oxo-18-CoA-dinor-LTE4 [peroxisome] + 17-HETE [cytosol] + 18-COOH-LTB4 [mitochondria] + 18-COOH-LTE4 [peroxisome] + 18-HETE [cytosol] + 18-hydroxy-arachidonate [endoplasmic reticulum] + 19(S)-HETE [cytosol] + 20-hydroxy-5S-HETE [cytosol] + 20-hydroxy-LTB5 [cytosol] + 20-hydroxy-LTB5 [endoplasmic reticulum] + 20-OH-hepoxilin A3 [cytosol] + 20-OH-hepoxilin A3 [endoplasmic reticulum] + 20-trihydroxy-LTB4 [cytosol] + 3(S),10(R)-OH-octadeca-6-trans-4,12-cis-trienoate [mitochondria] + 3(S),10(R)-OH-octadeca-6-trans-4,12-cis-trienoate [peroxisome] + 5(S),6(S)-epoxy-15(R)-HEPE [nucleus] + 5(S)-HEPE [peroxisome] + 5(S)-HpEPE [nucleus] + 5,12,18R-TriHEPE [cytosol] + 5,12,20-TriHETE [cytosol] + 5,12-dihydroxy-(6E)-LTB5 [cytosol] + 5,15-DiHETE [cytosol] + 5,6-DHET [cytosol] + 5,6-EET [endoplasmic reticulum] + 5,6-epoxy-(8Z)-tetradecenoic acid [cytosol] + 5-oxo-12(R)-hydroxy-eicosa-(8E,10E,14Z)-trienoyl-CoA [cytosol] + 5-oxo-12(R)-hydroxy-eicosa-(8E,10E,14Z)-trienoyl-CoA [endoplasmic reticulum] + 5-oxo-12(S)-hydroxy-eicosa-(8E,10E,14Z)-trienoyl-CoA [cytosol] + 5-oxo-12(S)-hydroxy-eicosa-(8E,10E,14Z)-trienoyl-CoA [endoplasmic reticulum] + 6,7-dihydro-12-epi-LTB4 [cytosol] + 6,7-dihydro-12-epi-LTB4 [mitochondria] + 6,7-dihydro-12-epi-LTB4 [peroxisome] + 6,7-dihydro-LTB4 [cytosol] + 6,7-dihydro-LTB4 [mitochondria] + 6,7-dihydro-LTB4 [peroxisome] + 6,7-dihydro-LTB4 [endoplasmic reticulum] + 6-oxo-prostaglandin E1 [cytosol] + 6-oxo-prostaglandin F1alpha [endoplasmic reticulum] + 6-trans-12-epi-LTB4 [cytosol] + 6-trans-12-epi-LTB4 [mitochondria] + 6-trans-12-epi-LTB4 [peroxisome] + 6-trans-LTB4 [cytosol] + 6-trans-LTB4 [mitochondria] + 6-trans-LTB4 [peroxisome] + 7-HETE [cytosol] + 8(S)-HETE [cytosol] + 8,9-DHET [cytosol] + 8,9-EET [endoplasmic reticulum] + 8,9-epoxy-(5Z)-tetradecenoic acid [cytosol] + 8-HETE [cytosol] + 9-HETE [cytosol] + hepoxilin A3-c [cytosol] + hepoxilin A3-c [peroxisome] + leukotriene D5 [cytosol] + lipoxin A4 [nucleus] + lipoxin A4 [peroxisome] + lipoxin A4 [endoplasmic reticulum] + lipoxin B4 [peroxisome] + lipoxin B4 [endoplasmic reticulum] + malonic-dialdehyde [cytosol] + N-acetyl-LTE4 [cytosol] + N-acetyl-LTE4 [nucleus] + omega-carboxy-trinor-LTB4 [mitochondria] + omega-carboxy-trinor-LTB4 [peroxisome] + prostaglandin E2 [endoplasmic reticulum] + prostaglandin E3 [nucleus] + prostaglandin H1 [endoplasmic reticulum] + prostaglandin J2 [endoplasmic reticulum] + prostaglandin-PGB2-glyceryl ester [cytosol] + prostaglandin-PGE2-1-glyceryl ester [cytosol] + prostaglandin-PGE2-3-glyceryl ester [cytosol] + S-(11-hydroxy-9-deoxy-delta12-PGD2)-glutathione [cytosol] + S-(11-OH-9-deoxy-delta9,12-PGD2)-glutathione [cytosol] + S-(PGA1)-glutathione [cytosol] + S-(PGA2)-glutathione [cytosol] + S-(PGJ2)-glutathione [cytosol] + trioxilin A3 [cytosol] + trioxilin A3 [peroxisome] + trioxilin A3 [endoplasmic reticulum] + trioxilin B3 [cytosol] => arachidonate derivatives [extracellular] | several | - | - | -
MAR00037 | 16alpha-hydroxyestrone [cytosol] + 16alpha-hydroxyestrone [endoplasmic reticulum] + 19-hydroxytestosterone [endoplasmic reticulum] + 21-hydroxyallopregnanolone [cytosol] + 27alpha-hydroxy-7-dehydrocholesterol [cytosol] + 2-hydroxy-17beta-estradiol-1-S-glutathione [cytosol] + 2-hydroxy-17beta-estradiol-1-S-glutathione [mitochondria] + 2-hydroxy-17beta-estradiol-1-S-glutathione [peroxisome] + 2-hydroxy-17beta-estradiol-1-S-glutathione [endoplasmic reticulum] + 2-hydroxy-17beta-estradiol-4-S-glutathione [cytosol] + 2-hydroxy-17beta-estradiol-4-S-glutathione [mitochondria] + 2-hydroxy-17beta-estradiol-4-S-glutathione [peroxisome] + 2-hydroxy-17beta-estradiol-4-S-glutathione [endoplasmic reticulum] + 2-hydroxy-3-methoxy-17beta-estradiol [cytosol] + 2-hydroxy-3-methoxyestrone [cytosol] + 2-hydroxyestradiol-17beta [lysosome] + 2-hydroxyestradiol-17beta [endoplasmic reticulum] + 2-hydroxyestrone-1-S-glutathione [cytosol] + 2-hydroxyestrone-1-S-glutathione [mitochondria] + 2-hydroxyestrone-1-S-glutathione [peroxisome] + 2-hydroxyestrone-1-S-glutathione [endoplasmic reticulum] + 2-hydroxyestrone-4-S-glutathione [cytosol] + 2-hydroxyestrone-4-S-glutathione [mitochondria] + 2-hydroxyestrone-4-S-glutathione [peroxisome] + 2-hydroxyestrone-4-S-glutathione [endoplasmic reticulum] + 2-methoxyestradiol-17beta [cytosol] + 2-methoxyestrone [cytosol] + 2-methoxyestrone [endoplasmic reticulum] + 3alpha,7alpha,12alpha,25-tetrahydroxy-5beta-cholestane-24-one [endoplasmic reticulum] + 3-monoiodo-L-thyronine [endoplasmic reticulum] + 3-O-methyldopa [cytosol] + 4-(2-amino-3-hydroxyphenyl)-4-oxobutanoic acid-O-glucoside [cytosol] + 4-(methylnitrosamino)-1-(1-oxido-3-pyridinyl)-1-butanone [cytosol] + 4,6,7-trihydroxy-1,2,3,4-tetrahydroisoquinoline [cytosol] + 4,6-dihydroxyquinoline [cytosol] + 4,8-dihydroxyquinoline [cytosol] + 4-hydroxy-17beta-estradiol-2-S-glutathione [cytosol] + 4-hydroxy-17beta-estradiol-2-S-glutathione [mitochondria] + 4-hydroxy-17beta-estradiol-2-S-glutathione [peroxisome] + 4-hydroxy-17beta-estradiol-2-S-glutathione [endoplasmic reticulum] + 4-hydroxy-2-nonenal [cytosol] + 4-hydroxyestrone-2-S-glutathione [cytosol] + 4-hydroxyestrone-2-S-glutathione [mitochondria] + 4-hydroxyestrone-2-S-glutathione [peroxisome] + 4-hydroxyestrone-2-S-glutathione [endoplasmic reticulum] + 4-methoxy-17beta-estradiol [cytosol] + 4-methoxyestrone [cytosol] + allopregnanolone [cytosol] + estrone-2,3-semiquinone [endoplasmic reticulum] + estrone-3,4-semiquinone [endoplasmic reticulum] + methaneselenol [cytosol] => steroids [extracellular] | several | - | - | -
Generic Human Biomass Reaction | 0.505626 alanine [cytosol] + 0.35926 arginine [cytosol] + 0.279425 asparagine [cytosol] + 0.352607 aspartate [cytosol] + 20.7045 ATP [cytosol] + 0.020401 cholesterol [cytosol] + 0.011658 CL pool [cytosol] + 0.039036 CTP [cytosol] + 0.046571 cysteine [cytosol] + 0.013183 dATP [nucleus] + 0.009442 dCTP [nucleus] + 0.009898 dGTP [nucleus] + 0.013091 dTTP [nucleus] + 0.275194 glucose-6-phosphate [cytosol] + 0.385872 glutamate [cytosol] + 0.325996 glutamine [cytosol] + 0.538891 glycine [cytosol] + 0.036117 GTP [cytosol] + 20.6508 H2O [cytosol] + 0.126406 histidine [cytosol] + 0.286078 isoleucine [cytosol] + 0.545544 leucine [cytosol] + 0.592114 lysine [cytosol] + 0.153018 methionine [cytosol] + 0.154463 PC-LD pool [cytosol] + 0.055374 PE-LD pool [cytosol] + 0.259466 phenylalanine [cytosol] + 0.023315 PI pool [cytosol] + 0.412484 proline [cytosol] + 0.005829 PS-LD pool [cytosol] + 0.392525 serine [cytosol] + 0.017486 SM pool [cytosol] + 0.31269 threonine [cytosol] + 0.013306 tryptophan [cytosol] + 0.159671 tyrosine [cytosol] + 0.053446 UTP [cytosol] + 0.352607 valine [cytosol] + 0.002914 PG-CL pool [cytosol] => 20.6508 ADP [cytosol] + 20.6508 H+ [cytosol] + 20.6508 Pi [cytosol] + biomass [cytosol] | several | - | - | - Closed in the default model.
Biomass maintenance reaction without replication precursors | 0.50563 alanine + 0.35926 arginine + 0.27942 asparagine + 0.35261 aspartate + 20.7045 ATP + 0.020401 cholesterol + 0.011658 CL pool + 0.039036 CTP + 0.046571 cysteine + 0.27519 glucose-6-phosphate + 0.38587 glutamate + 0.326 glutamine + 0.53889 glycine + 0.036117 GTP + 20.6508 H2O + 0.12641 histidine + 0.28608 isoleucine + 0.54554 leucine + 0.59211 lysine + 0.15302 methionine + 0.15446 PC-LD pool + 0.055374 PE-LD pool + 0.25947 phenylalanine + 0.023315 PI pool + 0.41248 proline + 0.005829 PS-LD pool + 0.39253 serine + 0.017486 SM pool + 0.31269 threonine + 0.013306 tryptophan + 0.15967 tyrosine + 0.053446 UTP + 0.35261 valine + 0.002914 PG-CL pool => 20.6508 ADP + 20.6508 H+ + 20.6508 Pi + biomass | cytosol | - | - | - Closed in the default model.
Biomass maintenance reaction without replication, transcription, and translation precursors | 20.7045 ATP + 0.020401 cholesterol + 0.011658 CL pool + 0.27519 glucose-6-phosphate + 20.6508 H2O + 0.15446 PC-LD pool + 0.055374 PE-LD pool + 0.023315 PI pool + 0.005829 PS-LD pool + 0.017486 SM pool + 0.002914 PG-CL pool => 20.6508 ADP + 20.6508 H+ + 20.6508 Pi + biomass | cytosol | - | - | - Closed in the default model.
Protein pool for biomass reaction | 0.0721 glycyl-tRNA(gly) + 0.0801 L-alanyl-tRNA(ala) + 0.0512 L-arginyl-tRNA(arg) + 0.0375 L-asparaginyl-tRNA(asn) + 0.0556 L-aspartyl-tRNA(asp) + 0.0183 L-cysteinyl-tRNA(cys) + 0.0428 L-glutaminyl-tRNA(gln) + 0.0783 L-glutamyl-tRNA(glu) + 0.0228 L-histidyl-tRNA(his) + 0.0442 L-isoleucyl-tRNA(ile) + 0.0911 L-leucyl-tRNA(leu) + 0.0719 L-lysyl-tRNA(lys) + 0.0222 L-methionyl-tRNA(met) + 0.0368 L-phenylalanyl-tRNA(phe) + 0.051 L-prolyl-tRNA(pro) + 0.0661 L-seryl-tRNA(ser) + 0.0535 L-threonyl-tRNA(thr) + 0.0098 L-tryptophanyl-tRNA(trp) + 0.0281 L-tyrosyl-tRNA(tyr) + 0.0667 L-valyl-tRNA(val) => 0.0801 tRNA(ala) + 0.0512 tRNA(arg) + 0.0375 tRNA(asn) + 0.0556 tRNA(asp) + 0.0183 tRNA(cys) + 0.0428 tRNA(gln) + 0.0783 tRNA(glu) + 0.0721 tRNA(gly) + 0.0228 tRNA(his) + 0.0442 tRNA(ile) + 0.0911 tRNA(leu) + 0.0719 tRNA(lys) + 0.0222 tRNA(met) + 0.0368 tRNA(phe) + 0.051 tRNA(pro) + 0.0661 tRNA(ser) + 0.0535 tRNA(thr) + 0.0098 tRNA(trp) + 0.0281 tRNA(tyr) + 0.0667 tRNA(val) + protein pool biomass | cytosol | - | - | -
Generic human cell biomass reaction | 45 ATP [cytosol] + 0.0267 DNA [nucleus] + 45 H2O [cytosol] + 0.1124 RNA [cytosol] + 0.4062 glycogen [cytosol] + 5.3375 protein pool biomass [cytosol] + 0.2212 lipid pool biomass [cytosol] + 0.4835 metabolite pool biomass [cytosol] => 45 ADP [cytosol] + 45 H+ [cytosol] + 45 Pi [cytosol] + biomass [cytosol] | several | - | - | -
Lipid pool for biomass reaction | 0.1155 cholesterol + 0.0115 cholesterol-ester pool + 0.0205 CL pool + 0.5029 PC-LD pool + 0.1905 PE-LD pool + 0.0692 PI pool + 0.019 PS-LD pool + 0.0613 SM pool + 0.0096 PG-CL pool => lipid pool biomass | cytosol | - | - | -
Small metabolite pool for biomass reaction | 0.0043 (S)-dihydroorotate + 0.0014 2,3-bisphospho-D-glycerate + 0.0022 3-phospho-D-glycerate + 0.0025 3-phosphoserine + 0.0002 acetyl-CoA + 0.0033 ADP + 0.0046 AKG + 0.0404 alanine + 0.0002 AMP + 0.0015 arginine + 0.0012 asparagine + 0.0865 aspartate + 0.0271 ATP + 0.0034 citrate + 0.0234 CoA + 0.0052 CTP + 0.0005 cysteine + 0.0001 dAMP + 0.0002 dCMP + 0.0094 DHAP + 0.0088 fructose-1,6-bisphosphate + 0.0006 fructose-6-phosphate + 0.0028 fumarate + 0.0008 D-glyceraldehyde 3-phosphate + 0.0002 GDP + 0.0039 glucose-6-phosphate + 0.3694 glutamate + 0.0998 glutamine + 0.0215 glycine + 0.0001 GMP + 0.0179 GSH + 0.0001 GSSG + 0.0039 GTP + 0.0024 histidine + 0.0002 isocitrate + 0.0102 isoleucine + 0.0102 leucine + 0.0029 lysine + 0.0081 malate + 0.0037 methionine + 0.0029 NAD+ + 0.0004 NADH + 0.0002 NADP+ + 0.0004 NADPH + 0.0049 phenylalanine + 0.0102 phenylpyruvate + 0.0071 proline + 0.034 pyruvate + 0.0002 ribose-5-phosphate + 0.0282 serine + 0.0388 threonine + 0.001 tryptophan + 0.0054 tyrosine + 0.0008 UDP + 0.0088 UDP-glucose + 0.0006 UDP-glucuronate + 0.052 UDP-N-acetylglucosamine + 0.0102 UTP + 0.0088 valine => metabolite pool biomass | cytosol | - | - | -
Cofactors and vitamins pool for biomass reaction | 0.0345 11-cis-retinol [cytosol] + 0.0172 18-hydroxy-all-trans-retinoate [cytosol] + 0.0172 18-hydroxy-all-trans-retinoate [endoplasmic reticulum] + 0.0172 24-oxo-1alpha,23,25-trihydroxyvitamin D3 [cytosol] + 0.0172 24-oxo-1alpha,23,25-trihydroxyvitamin D3 [mitochondria] + 0.0172 25-hydroxyvitamin D3-26,23-lactone [cytosol] + 0.0172 25-hydroxyvitamin D3-26,23-lactone [mitochondria] + 0.0345 3-carboxy-alpha-chromanol [cytosol] + 0.0172 4-hydroxyvitamin A1 [cytosol] + 0.0172 4-hydroxyvitamin A1 [endoplasmic reticulum] + 0.0172 4-OH-13-cis-retinal [cytosol] + 0.0172 4-OH-13-cis-retinal [endoplasmic reticulum] + 0.0172 4-OH-retinal [cytosol] + 0.0172 4-OH-retinal [endoplasmic reticulum] + 0.0345 4-oxo-13-cis-retinoate [endoplasmic reticulum] + 0.0172 4-oxo-9-cis-retinal [cytosol] + 0.0172 4-oxo-9-cis-retinal [endoplasmic reticulum] + 0.0172 4-oxo-9-cis-retinoyl-beta-glucuronide [cytosol] + 0.0172 4-oxo-9-cis-retinoyl-beta-glucuronide [endoplasmic reticulum] + 0.0172 4-oxo-all-trans-retinoate [cytosol] + 0.0172 4-oxo-all-trans-retinoate [endoplasmic reticulum] + 0.0345 4-oxoretinol [cytosol] + 0.0345 5,8-epoxy-13-cis-retinoate [cytosol] + 0.0345 9-cis-retinol [cytosol] + 0.0345 biotin [cytosol] + 0.0345 cobamide-coenzyme [mitochondria] + 0.0345 FADH2 [cytosol] + 0.0345 gamma-CEHC-glucuronide [cytosol] + 0.0345 heme [mitochondria] + 0.0345 L-carnitine [cytosol] + 0.0345 lipoic acid [cytosol] + 0.0345 N-retinylidene-N-retinylethanolamine [cytosol] + 0.0345 pyridoxal-phosphate [cytosol] + 0.0345 riboflavin [cytosol] + 0.0345 tetrahydrobiopterin [cytosol] + 0.0345 THF [cytosol] + 0.0345 thiamin-PP [cytosol] + 0.0345 ubiquinol [mitochondria] => cofactor pool biomass [cytosol] | several | - | - | -